One subsystem of bin_196 (David-Lee86/min-com-choc), a genome-scale metabolic model of an organism or community that the file does not name: 3 reactions and 1 gene.

reaction | equation | compartment | EC | gene rule | PMID
UTP diphosphohydrolase | 2 H2O + UTP → 2 H+ + 2 phosphate + UMP | cytosol | - | - | -
UTP:ammonia ligase(ADP-forming) | ATP + UTP + L-glutamine + H2O → 2 H+ + ADP + phosphate + CTP + L-glutamate | cytosol | - | bin_196_contig125_15725_16693_+ | -
ATP diphosphohydrolase (phosphate-forming) | 2 H2O + CTP → 2 H+ + 2 phosphate + CMP | cytosol | - | - | -

Subsystem: UTP and CTP dephosphorylation II